One subsystem of Gut microbiome atlas model msp_0689, a genome-scale metabolic model of Clostridiales bacterium UBA1701 / Clostridia bacterium CIM:MAG 26 (metagenomic species pangenome msp_0689): 3 reactions.
The model file names no subsystems; reactions are grouped by the subsystem or pathway that their identifiers have in BiGG, VMH, KEGG or MetaCyc, so a group may be only a fragment of its pathway.

1. (S)-3-Hydroxy-3-methylglutaryl-CoA acetoacetate-lyase, EC 4.1.3.4
   HMG-CoA <=> Acetyl-CoA + Acetoacetate  (cytosol)

2. Succinyl-CoA:3-oxo-acid CoA-transferase, EC 2.8.3.5
   Succinyl-CoA + Acetoacetate <=> Succinate + Acetoacetyl-CoA  (cytosol)

3. (R)-3-Hydroxybutanoate:NAD+ oxidoreductase, EC 1.1.1.30
   NAD + (R)-3-Hydroxybutanoate <=> NADH + H+ + Acetoacetate  (cytosol)

Subsystem: Synthesis and degradation of ketone bodies